One subsystem of Path2Models BMID000000142035, a genome-scale metabolic model of Cellulosilyticum lentocellum (strain ATCC 49066 / DSM 5427 / NCIMB 11756 / RHM5): 26 reactions and 26 genes.
The model assigns no subsystems; reactions are grouped by the KEGG pathway of their KEGG reaction, so a group may be only a fragment of its pathway. Arrows are two-way because the pipeline did not curate directions.

- alpha-D-glucose 6-phosphate(2-) <-> alpha-D-glucose 1-phosphate(2-) in the intracellular. alpha-D-Glucose 1-phosphate 1,6-phosphomutase (EC 5.4.2.10, 5.4.2.2, 5.4.2.5, 5.4.2.6, 5.4.2.8), encoded by Clole_4133 or MetaCyc_GIWK_4277_MONOMER. KEGG R00959.
- H(+) + diphosphate(3-) + UDP-D-glucose(2-) <-> H(+) + UTP (3-) + alpha-D-glucose 1-phosphate(2-) in the intracellular. UTP:alpha-D-glucose-1-phosphate uridylyltransferase (EC 2.7.7.9), encoded by Clole_3827 or MetaCyc_GIWK_3971_MONOMER. KEGG R00289.
- alpha-D-galactose 1-phosphate(2-) + UDP-D-glucose(2-) <-> alpha-D-glucose 1-phosphate(2-) + UDP-alpha-D-galactose in the intracellular. UDP-glucose:alpha-D-galactose-1-phosphate uridylyltransferase (EC 2.7.7.12), encoded by Clole_2066 or Clole_2969 or MetaCyc_GIWK_3083_MONOMER. KEGG R00955.
- UDP-D-glucose(2-) <-> UDP-alpha-D-galactose in the intracellular. UDP-glucose 4-epimerase (EC 5.1.3.2), encoded by Clole_2968 or MetaCyc_GIWK_3082_MONOMER. KEGG R00291.
- H(+) + diphosphate(3-) + UDP-alpha-D-galactose <-> H(+) + UTP (3-) + alpha-D-galactose 1-phosphate(2-) in the intracellular. UTP:alpha-D-galactose-1-phosphate uridylyltransferase (EC 2.7.7.10), encoded by Clole_2066 or Clole_2969. KEGG R00502.
- H(+) + alpha-D-galactose 1-phosphate(2-) + ADP <-> ATP + D-galactopyranose in the intracellular. ATP:D-galactose 1-phosphotransferase (EC 2.7.1.6), encoded by Clole_2967. KEGG R01092.
- raffinose + D-galactopyranose <-> stachyose + H2O in the intracellular. R03634 (EC 3.2.1.22), encoded by Clole_0606 or Clole_3326 or Clole_3366 or Clole_3367 or Clole_3971. KEGG R03634, R06152.
- stachyose + H2O <-> beta-D-fructofuranose + manninotriose in the intracellular. Stachyose fructohydrolase (EC 3.2.1.26), encoded by Clole_0042. KEGG R03635, R06101.
- melibiose + D-galactopyranose <-> manninotriose + H2O in the intracellular. R05549 (EC 3.2.1.22), encoded by Clole_0606 or Clole_3326 or Clole_3366 or Clole_3367 or Clole_3971. KEGG R05549, R06096.
- sucrose + H2O <-> beta-D-fructofuranose + D-glucopyranose in the intracellular. sucrose glucohydrolase (EC 3.2.1.10, 3.2.1.20, 3.2.1.26, 3.2.1.48), encoded by Clole_0482 or Clole_0764. KEGG R00801, R06087.
- H2O + raffinose <-> melibiose + beta-D-fructofuranose in the intracellular. Raffinose fructohydrolase (EC 3.2.1.26), encoded by Clole_0042. KEGG R02410, R06100.
- melibiose + H2O <-> D-glucopyranose + D-galactopyranose in the intracellular. melibiose galactohydrolase (EC 3.2.1.20, 3.2.1.22), encoded by Clole_0606 or Clole_3326 or Clole_3366 or Clole_3367 or Clole_3971. KEGG R01101, R06091.
- H2O + raffinose <-> sucrose + D-galactopyranose in the intracellular. Raffinose galactohydrolase (EC 3.2.1.22), encoded by Clole_0606 or Clole_3326 or Clole_3366 or Clole_3367 or Clole_3971. KEGG R01103, R06070.
- H2O + 3-beta-D-galactosyl-sn-glycerol <-> alditol + D-galactopyranose in the intracellular. Galactosylglycerol galactohydrolase (EC 3.2.1.22), encoded by Clole_0606 or Clole_3326 or Clole_3366 or Clole_3367 or Clole_3971. KEGG R01104.
- H2O + Epimelibiose <-> D-mannopyranose + D-galactopyranose in the intracellular. Epimelibiose galactohydrolase (EC 3.2.1.22), encoded by Clole_0606 or Clole_3326 or Clole_3366 or Clole_3367 or Clole_3971. KEGG R01329, R06142.
- H2O + 1-O-β-D-glucopyranosyl-D-mannitol <-> D-glucitol + D-galactopyranose in the intracellular. Melibiitol galactohydrolase (EC 3.2.1.22), encoded by Clole_0606 or Clole_3326 or Clole_3366 or Clole_3367 or Clole_3971. KEGG R02926.
- H2O + alpha-D-galactosyl-(1->3)-1D-myo-inositol <-> myo-inositol + D-galactopyranose in the intracellular. 3-O-alpha-D-Galactosyl-1D-myo-inositol galactohydrolase (EC 3.2.1.22), encoded by Clole_0606 or Clole_3326 or Clole_3366 or Clole_3367 or Clole_3971. KEGG R01194, R06093.
- H2O + lactose <-> D-galactopyranose + alpha-D-glucose in the intracellular. Lactose galactohydrolase (EC 3.2.1.108, 3.2.1.23), encoded by Clole_0249 or Clole_0250 or Clole_3323. KEGG R01678, R06098.
- H(+) + alpha-D-glucose 6-phosphate(2-) + ADP <-> ATP + alpha-D-glucose in the intracellular. ATP:alpha-D-glucose 6-phosphotransferase (EC 2.7.1.1, 2.7.1.2), encoded by Clole_1649. KEGG R01786.
- H2O + alpha-D-glucose 6-phosphate(2-) <-> phosphate + alpha-D-glucose in the intracellular. alpha-D-Glucose 6-phosphate phosphohydrolase (EC 3.1.3.9), encoded by Clole_1649. KEGG R01788.
- H2O + galactan <-> galactan + D-galactopyranose in the intracellular. Galactan galactohydrolase (EC 3.2.1.23), encoded by Clole_0249 or Clole_0250 or Clole_3323 or Clole_3706. KEGG R01105, R06202.
- 2 H(+) + D-tagatose 1,6-bisphosphate + UDP <-> UTP (3-) + D-tagatofuranose 6-phosphate(2-) in the intracellular. UTP:D-Tagatose 6-phosphate 1-phosphotransferase (EC 2.7.1.11), encoded by Clole_2584 or Clole_2600. KEGG R03238.
- H(+) + D-tagatose 1,6-bisphosphate + ADP <-> ATP + D-tagatofuranose 6-phosphate(2-) in the intracellular. ATP:D-tagatose-6-phosphate 1-phosphotransferase (EC 2.7.1.11, 2.7.1.144, 2.7.1.145, 2.7.1.56), encoded by Clole_2584 or Clole_2600. KEGG R03236.
- 2 H(+) + D-tagatose 1,6-bisphosphate + CDP <-> CTP(3-) + D-tagatofuranose 6-phosphate(2-) in the intracellular. CTP:D-Tagatose 6-phosphate 1-phosphotransferase (EC 2.7.1.11), encoded by Clole_2584 or Clole_2600. KEGG R03237.
- 2 H(+) + D-tagatose 1,6-bisphosphate + IDP <-> ITP(3-) + D-tagatofuranose 6-phosphate(2-) in the intracellular. ITP:D-Tagatose 6-phosphate 1-phosphotransferase (EC 2.7.1.11), encoded by Clole_2584 or Clole_2600. KEGG R03239.
- H2O + N-acetyl-D-galactosamine 6-phosphate <-> acetate + D-galactosamine 6-phosphate in the intracellular. N-acetyl-D-galactosamine 6-phosphate amidohydrolase (EC 3.5.1.25), encoded by MetaCyc_GIWK_3393_MONOMER. KEGG R05168.

Subsystem: Galactose metabolism